pyrimidine deoxyribonucleotides biosynthesis from CTP in an organism or community that the file does not name
Subsystem of BP (cumbof/muODE), a genome-scale metabolic model of an organism or community that the file does not name. It holds 26 reactions and 9 genes.

reaction | equation | compartment | EC | gene rule | PMID
ATP phosphohydrolase (protein-secreting) | H2O + ATP → H+ + ADP + Phosphate | cytosol | 7.1.2.2 | ABXX02000005_1_76 or ABXX02000001_1_422 or ABXX02000002_1_261 | -
ATP:2'-deoxy-5-hydroxymethylcytidine-5'-diphosphate phosphotransferase | ATP + 2'-Deoxy-5-hydroxymethylcytidine-5'-diphosphate ⇌ ADP + 2'-Deoxy-5-hydroxymethylcytidine-5'-triphosphate | cytosol | 2.7.4.6 | - | -
ATP:5-hydroxymethyldeoxycytidylate phosphotransferase | ADP + 2'-Deoxy-5-hydroxymethylcytidine-5'-diphosphate ⇌ H+ + ATP + 5-Hydroxymethyldeoxycytidylate | cytosol | 2.7.4.12, 2.7.4.13, 2.7.4.9 | ABXX02000001_1_449 | -
ATP:UDP phosphotransferase | ATP + UDP ⇌ ADP + UTP | cytosol | 2.7.4.6 | - | -
ATP:GDP phosphotransferase | ATP + GDP ⇌ ADP + GTP | cytosol | 2.7.4.6 | - | -
ATP:nucleoside-diphosphate phosphotransferase | ATP + NDP ⇌ ADP + NTP | cytosol | 2.7.4.6 | - | -
ATP:CDP phosphotransferase | ATP + CDP ⇌ ADP + CTP | cytosol | 2.7.4.6 | - | -
ATP:IDP phosphotransferase | ATP + IDP ⇌ ADP + ITP | cytosol | 2.7.4.6 | - | -
ATP:(d)GMP phosphotransferase | H+ + ATP + dGMP ⇌ ADP + dGDP | cytosol | 2.7.4.12, 2.7.4.13, 2.7.4.9 | ABXX02000001_1_29 or ABXX02000001_1_449 | -
ATP:dGDP phosphotransferase | ATP + dGDP ⇌ ADP + dGTP | cytosol | 2.7.4.6 | - | -
ATP:dUMP phosphotransferase | H+ + ATP + dUMP ⇌ ADP + dUDP | cytosol | 2.7.4.12, 2.7.4.13, 2.7.4.9 | ABXX02000001_1_449 | -
ATP:dUDP phosphotransferase | ATP + dUDP ⇌ ADP + dUTP | cytosol | 2.7.4.6 | - | -
5,10-Methylenetetrahydrofolate:dUMP C-methyltransferase | 5-10-Methylenetetrahydrofolate + dUMP → Dihydrofolate + dTMP | cytosol | 2.1.1.45 | ABXX02000001_1_208 | -
ATP:dTMP phosphotransferase | H+ + ATP + dTMP ⇌ ADP + dTDP | cytosol | 2.7.4.12, 2.7.4.13, 2.7.4.9 | ABXX02000001_1_449 | -
ATP:dTDP phosphotransferase | ATP + dTDP ⇌ ADP + TTP | cytosol | 2.7.4.6 | - | -
TMDSf | 5-10-Methylenetetrahydrofolate + dUMP + FMNH2 ⇌ H+ + FMN + Tetrahydrofolate + dTMP | cytosol | 2.1.1.45 | ABXX02000001_1_208 | -
ATP:dIDP phosphotransferase | ATP + dIDP ⇌ ADP + dITP | cytosol | 2.7.4.6 | - | -
ATP:deoxynucleoside-phosphate phosphotransferase | ATP + Deoxynucleoside phosphate ⇌ ADP + Deoxynucleoside diphosphate | cytosol | 2.7.4.12, 2.7.4.13, 2.7.4.9 | ABXX02000001_1_449 | -
ATP:dADP phosphotransferase | ATP + dADP ⇌ ADP + dATP | cytosol | 2.7.4.6 | - | -
dCDP nucleotidohydrolase | H2O + dCDP → 2 H+ + Phosphate + dCMP | cytosol | 3.6.1.9, 3.6.1.12, 3.6.1.65 | ABXX02000005_1_92 | -
ATP:dCDP phosphotransferase | ATP + dCDP ⇌ ADP + dCTP | cytosol | 2.7.4.6 | - | -
2'-Deoxyadenosine 5'-diphosphate:oxidized-thioredoxin 2'-oxidoreductase | ADP + trdrd → H2O + dADP + trdox | cytosol | 1.17.4.1 | ABXX02000003_1_149 and ABXX02000003_1_151 | -
2'-Deoxyribonucleoside diphosphate:oxidized-thioredoxin 2'-oxidoreductase | H2O + trdox + 2'-Deoxyribonucleoside diphosphate ⇌ trdrd + Ribonucleoside diphosphate | cytosol | 1.17.4.1 | ABXX02000003_1_149 and ABXX02000003_1_151 | -
2'-Deoxyguanosine 5'-diphosphate:oxidized-thioredoxin 2'-oxidoreductase | GDP + trdrd → H2O + dGDP + trdox | cytosol | 1.17.4.1 | ABXX02000003_1_149 and ABXX02000003_1_151 | -
2'-Deoxyuridine 5'-diphosphate:oxidized-thioredoxin 2'-oxidoreductase | UDP + trdrd → H2O + dUDP + trdox | cytosol | 1.17.4.1 | ABXX02000003_1_149 and ABXX02000003_1_151 | -
2'-Deoxycytidine diphosphate:oxidized-thioredoxin 2'-oxidoreductase | CDP + trdrd → H2O + dCDP + trdox | cytosol | 1.17.4.1 | ABXX02000003_1_149 and ABXX02000003_1_151 | -